D-Glutamine and D-glutamate metabolism in Bacillus sp. OxB-1
Subsystem of KBase model GCF_000829195.1, a genome-scale metabolic model of Bacillus sp. OxB-1. It holds 3 reactions and 3 genes.
The model file names no subsystems; reactions are grouped by the subsystem or pathway that their identifiers have in BiGG, VMH, KEGG or MetaCyc, so a group may be only a fragment of its pathway.

1. UDP-N-acetylmuramate:L-alanine ligase (ADP-forming) (rxn02286_c0), EC 6.3.2.8
   ATP + L-Alanine + UDP-MurNAc → ADP + Phosphate + H+ + UDP-N-acetylmuramoyl-L-alanine  (cytosol)
   Genes: OXB_RS16520
   KEGG R03193

2. UDP-N-acetylmuramoyl-L-alanine:D-glutamate ligase(ADP-forming) (rxn02008_c0), EC 6.3.2.9
   ATP + D-Glutamate + UDP-N-acetylmuramoyl-L-alanine → ADP + Phosphate + H+ + UDP-N-acetylmuramoyl-L-alanyl-D-glutamate  (cytosol)
   Genes: OXB_RS09950
   KEGG R02783

3. glutamate racemase (rxn00193_c0), EC 5.1.1.3
   L-Glutamate ⇌ D-Glutamate  (cytosol)
   Genes: OXB_RS15900
   KEGG R00260

Genes: OXB_RS16520, OXB_RS09950, OXB_RS15900